One subsystem of AGORA2 Escherichia albertii TW11588, a genome-scale metabolic model of Escherichia albertii TW11588, version 2.01: 17 reactions and 26 genes.

1. aspartate kinase, irreversible
   L-aspartate + ATP => 4-Phospho-L-aspartate + ADP  (cytosol)
   Genes: 754333.3.1425.peg or 754333.3.4154.peg or 754333.3.680.peg

2. aspartate-semialdehyde dehydrogenase, EC 1.2.1.11
   L-Aspartate 4-semialdehyde + NADP+ + phosphate <=> 4-Phospho-L-aspartate + H+ + NADPH  (cytosol)
   Genes: 754333.3.2742_2.peg or 754333.3.2743_2.peg or 754333.3.4436_2.peg or 754333.3.4437_2.peg
   MetaNetX MNXR832

3. homoserine dehydrogenase (NADH), EC 1.1.1.3
   L-homoserine + NAD+ <=> L-Aspartate 4-semialdehyde + H+ + NADH  (cytosol)
   Genes: 754333.3.1425_1.peg or 754333.3.4154_1.peg
   MetaNetX MNXR3044

4. homoserine dehydrogenase (NADPH), EC 1.1.1.3
   L-homoserine + NADP+ <=> L-Aspartate 4-semialdehyde + H+ + NADPH  (cytosol)
   Genes: 754333.3.1425.peg or 754333.3.4154.peg
   MetaNetX MNXR3045

5. homoserine kinase, EC 2.7.1.39
   ATP + L-homoserine => ADP + H+ + O-phosphonato-L-homoserine(2-)  (cytosol)
   Genes: 754333.3.1424_6.peg
   Rhea 13988; KEGG R01771; MetaNetX MNXR100737

6. Threonine Synthase, EC 4.2.3.1
   H2O + O-phosphonato-L-homoserine(2-) => phosphate + L-threonine  (cytosol)
   Genes: 754333.3.1423.peg
   KEGG R01466; MetaNetX MNXR104846

7. Threonine aldolase
   L-threonine => Acetaldehyde + Glycine  (cytosol)
   Genes: 754333.3.3424.peg

8. glycine-cleavage complex, EC 1.4.4.2
   Glycine + H+ + Lipoylprotein => S-Aminomethyldihydrolipoylprotein + CO2  (cytosol)
   Genes: ESO_RS0118105
   MetaNetX MNXR55549

9. glycine cleavage complex, EC 2.1.2.10
   S-Aminomethyldihydrolipoylprotein + 5,6,7,8-Tetrahydrofolate => Dihydrolipolprotein + 5,10-Methylenetetrahydrofolate + Ammonium  (cytosol)
   Genes: ESO_RS0118100 and ESO_RS0118095
   MetaNetX MNXR82977

10. glycine-cleavage complex, EC 1.8.1.4
   Dihydrolipolprotein + NAD+ => H+ + Lipoylprotein + NADH  (cytosol)
   Genes: ESO_RS0106110 or (ESO_RS0118105 and ESO_RS0118100) or (unknown gene and ESO_RS0118100 and unknown gene)
   MetaNetX MNXR2572

11. Glycine Hydroxymethyltransferase, Reversible, EC 2.1.2.1
   L-serine + 5,6,7,8-Tetrahydrofolate <=> Glycine + H2O + 5,10-Methylenetetrahydrofolate  (cytosol)
   Genes: 754333.3.30.peg
   Rhea 15484; KEGG R00945; MetaNetX MNXR100142

12. glycine C-acetyltransferase, EC 2.3.1.29
   Acetyl-CoA + Glycine <=> L-2-amino-3-oxobutanoic acid + CoA  (cytosol)
   Genes: 754333.3.234_4.peg or 754333.3.3689_5.peg
   MetaNetX MNXR69171

13. L-threonine dehydrogenase, EC 1.1.1.103
   NAD+ + L-threonine => L-2-amino-3-oxobutanoic acid + H+ + NADH  (cytosol)
   Genes: 754333.3.233.peg
   MetaNetX MNXR69968

14. L-Threonine Deaminase, EC 4.3.1.19
   L-threonine => 2-Oxobutanoate + Ammonium  (cytosol)
   Genes: 754333.3.1037_3.peg or 754333.3.2297_2.peg
   KEGG R00996; MetaNetX MNXR104714

15. 3-Phospho-D-glycerateNAD+ 2-oxidoreductase, EC 1.1.1.95
   3-Phospho-D-glycerate + NAD+ <=> 3-phosphonatooxypyruvate(3-) + H+ + NADH  (cytosol)
   Genes: 754333.3.3855.peg
   MetaNetX MNXR4184

16. Phosphoserine Transaminase, EC 2.6.1.52
   3-phosphonatooxypyruvate(3-) + L-glutamate => 2-Oxoglutarate + O-Phospho-L-serine  (cytosol)
   Genes: 754333.3.217_2.peg
   Rhea 14332; KEGG R04173; MetaNetX MNXR103225

17. Phosphoserine Phosphatase (L-Serine), EC 3.1.3.3
   H2O + O-Phospho-L-serine => phosphate + L-serine  (cytosol)
   Genes: 754333.3.1442_4.peg or 754333.3.41_6.peg
   Rhea 21211; KEGG R00582; MetaNetX MNXR103260

Genes: 754333.3.2742_2.peg, 754333.3.2743_2.peg, 754333.3.4436_2.peg, 754333.3.4437_2.peg, 754333.3.1425.peg, 754333.3.4154.peg, 754333.3.680.peg, ESO_RS0118105, ESO_RS0118100, ESO_RS0118095, ESO_RS0106110, 754333.3.30.peg, 754333.3.234_4.peg, 754333.3.3689_5.peg, 754333.3.1425_1.peg, 754333.3.4154_1.peg, 754333.3.1424_6.peg, 754333.3.3855.peg, 754333.3.217_2.peg, 754333.3.1442_4.peg, 754333.3.41_6.peg, 754333.3.3424.peg, 754333.3.233.peg, 754333.3.1037_3.peg, 754333.3.2297_2.peg, 754333.3.1423.peg

Subsystem: Glycine, serine, alanine, and threonine metabolism